Metabolism of xenobiotics by cytochrome P450 in Gardnerella vaginalis
Subsystem of 2702.97 (emmamglass/Gardnerella_Pangenome), a genome-scale metabolic model of Gardnerella vaginalis. It holds 20 reactions and 2 genes.
The model file names no subsystems; reactions are grouped by the subsystem or pathway that their identifiers have in BiGG, VMH, KEGG or MetaCyc, so a group may be only a fragment of its pathway.
Identifiers like abs:AZOBR_p1130155 are KEGG genes, often of other species, which seem to stand in for this genome's matching genes.

- GSH + 2,3-Epoxyaflatoxin B1 <-> Aflatoxin B1exo-8,9-epoxide-GSH in the cytosol. glutathione-S-transferase (EC 2.5.1.18), encoded by abs:AZOBR_p1130155.
- 2,2-Dichlorooxirane + GSH <-> 2-(S-Glutathionyl)acetyl chloride + Cl- + H+ in the cytosol. 1,1-Dichloroethylene-Epoxide:Glutathione S-(Chloroepoxyethyl)Transferase [2-(S-Glutathionyl)Acetyl-Chloride-Forming] (EC 2.5.1.18), encoded by abs:AZOBR_p1130155.
- TCE + GSH <-> DCVG + H+ + Cl- in the cytosol. Trichloroethene:Glutathione S-(1,2-Dichlorovinyl)Transferase (EC 2.5.1.18), encoded by abs:AZOBR_p1130155.
- GSH + 2-(S-Glutathionyl)acetyl chloride <-> 2-(S-Glutathionyl)acetyl glutathione + H+ + Cl- in the cytosol. 2-(S-Glutathionyl)Acetyl-Chloride:Glutathione 2-(S-Glutathionyl)Acetyltransferase (EC 2.5.1.18), encoded by abs:AZOBR_p1130155.
- Chloroacetyl chloride + GSH <-> S-(2-Chloroacetyl)glutathione + H+ + Cl- in the cytosol. Chloroacetyl-Chloride:Glutathione S-Chloroacetyltransferase (EC 2.5.1.18), encoded by abs:AZOBR_p1130155.
- 1-Nitronaphthalene-5,6-oxide + GSH <-> 1-Nitro-5-hydroxy-6-glutathionyl-5,6-dihydronaphthalene in the cytosol. 1-Nitro-5-Hydroxy-6-Glutathionyl-5,6-Dihydronaphthalene Glutathione-Lyase (Epoxide-Forming) (EC 2.5.1.18), encoded by abs:AZOBR_p1130155.
- 1-Nitronaphthalene-7,8-oxide + GSH <-> 1-Nitro-7-hydroxy-8-glutathionyl-7,8-dihydronaphthalene in the cytosol. 1-Nitro-7-Hydroxy-8-Glutathionyl-7,8-Dihydronaphthalene Glutathione-Lyase (Epoxide-Forming) (EC 2.5.1.18), encoded by abs:AZOBR_p1130155.
- Bromobenzene-2,3-oxide + GSH <-> 2,3-Dihydro-2-S-glutathionyl-3-hydroxy bromobenzene in the cytosol. 2,3-Dihydro-2-S-Glutathionyl-3-Hydroxy Bromobenzene Glutathione-Lyase (Epoxide-Forming) (EC 2.5.1.18), encoded by abs:AZOBR_p1130155.
- Benzo[a]pyrene-cis-7,8-dihydrodiol + GSH <-> 7,8-Dihydro-7-hydroxy-8-S-glutathionyl-benzo[a]pyrene + H2O in the cytosol. 7,8-dihydro-7-hydroxy-8-S-glutathionyl-benzo[a]pyrene hydrolase (EC 2.5.1.18), encoded by abs:AZOBR_p1130155.
- (1S,2R)-Naphthalene epoxide + GSH <-> (1S)-Hydroxy-(2S)-glutathionyl-1,2-dihydronaphthalene in the cytosol. (1S)-Hydroxy-(2S)-Glutathionyl-1,2-Dihydronaphthalene Glutathione-Lyase (Epoxide-Forming) (EC 2.5.1.18), encoded by abs:AZOBR_p1130155.
- 2,2-Dichloroacetaldehyde + GSH <-> S-(2,2-Dichloro-1-hydroxy)ethyl glutathione in the cytosol. S-(2,2-Dichloro-1-Hydroxy)Ethyl-Glutathione 2,2-Dichloroacetaldehyde-Lyase (Glutathione-Forming) (EC 2.5.1.18), encoded by abs:AZOBR_p1130155.
- Benzo[a]pyrene-4,5-oxide + GSH <-> 4,5-Dihydro-4-hydroxy-5-S-glutathionyl-benzo[a]pyrene in the cytosol. 4,5-Dihydro-4-Hydroxy-5-S-Glutathionyl-Benzo[A]Pyrene Glutathione-Lyase (Epoxide-Forming) (EC 2.5.1.18), encoded by abs:AZOBR_p1130155.
- 2-Bromoacetaldehyde + GSH <-> HBr + S-(Formylmethyl)glutathione + H+ in the cytosol. 2-Bromoacetaldehyde:Glutathione S-(Formylmethyl)Transferase (EC 2.5.1.18), encoded by abs:AZOBR_p1130155.
- 1,2-Dibromoethane + GSH <-> Glutathione episulfonium ion + H+ + 2 HBr in the cytosol. 1,2-Dibromoethane:Glutathione Ethylenetransferase (EC 2.5.1.18), encoded by abs:AZOBR_p1130155.
- GSH + (1S,2R)-Naphthalene epoxide <-> (1R)-Glutathionyl-(2R)-hydroxy-1,2-dihydronaphthalene in the cytosol. (1R)-Glutathionyl-(2R)-Hydroxy-1,2-Dihydronaphthalene Glutathione-Lyase (Epoxide-Forming) (EC 2.5.1.18), encoded by abs:AZOBR_p1130155.
- Bromobenzene-3,4-oxide + GSH <-> 3,4-Dihydro-3-hydroxy-4-S-glutathionyl bromobenzene in the cytosol. 3,4-Dihydro-3-Hydroxy-4-S-Glutathionyl Bromobenzene Glutathione-Lyase (Epoxide-Forming) (EC 2.5.1.18), encoded by abs:AZOBR_p1130155.
- GSH + 1-Nitronaphthalene-5,6-oxide <-> 1-Nitro-5-glutathionyl-6-hydroxy-5,6-dihydronaphthalene in the cytosol. 1-Nitro-5-Glutathionyl-6-Hydroxy-5,6-Dihydronaphthalene Glutathione-Lyase (Epoxide-Forming) (EC 2.5.1.18), encoded by abs:AZOBR_p1130155.
- (1R,2S)-Naphthalene epoxide + GSH <-> (1R)-Hydroxy-(2R)-glutathionyl-1,2-dihydronaphthalene in the cytosol. (1R)-Hydroxy-(2R)-Glutathionyl-1,2-Dihydronaphthalene Glutathione-Lyase (Epoxide-Forming) (EC 2.5.1.18), encoded by abs:AZOBR_p1130155.
- GSH + 1-Nitronaphthalene-7,8-oxide <-> 1-Nitro-7-glutathionyl-8-hydroxy-7,8-dihydronaphthalene in the cytosol. 1-Nitro-7-Glutathionyl-8-Hydroxy-7,8-Dihydronaphthalene Glutathione-Lyase (Epoxide-Forming) (EC 2.5.1.18), encoded by abs:AZOBR_p1130155.
- Chloral hydrate + NADH + H+ <-> Trichloroethanol + H2O + NAD in the cytosol. Trichloroethanol:NAD+ oxidoreductase (EC 1.1.1.1), encoded by gvg:HMPREF0421_20841.